One subsystem of iCHO3K_cho_generic (LewisLabUCSD/iCHO3K), a genome-scale metabolic model of an organism or community that the file does not name: 2173 reactions and 347 genes (part 9 of 13).

1222. Transport of 5-oxoprolinate
   2 sodium [extracellular space] + 5-oxoproline [extracellular space] <=> 5-oxoproline [cytosol] + 2 sodium [cytosol]

1223. hydroxylated testosterone transport
   6 beta hydroxy testosterone [cytosol] <=> 6 beta hydroxy testosterone [extracellular space]

1224. Transport of 7-Ketolithocholate, Active Transport
   atp c10h12n5o13p3 [cytosol] + h2o [cytosol] + 7-ketolithocholate [cytosol] => H+ [cytosol] + phosphate [cytosol] + adp c10h12n5o10p2 [cytosol] + 7-ketolithocholate [extracellular space]
   Genes: 100762480 or 100767558 or 100689220

1225. Transport of 7-Ketolithocholate, Sodium Symport
   sodium [cytosol] + 7-ketolithocholate [cytosol] <=> sodium [extracellular space] + 7-ketolithocholate [extracellular space]
   Genes: 100756998 or 100689396

1226. L-arabinitol transport via passive diffusion
   l arabinitol c5h12o5 [cytosol] => l arabinitol c5h12o5 [extracellular space]

1227. acetaldehyde reversible transport
   acetaldehyde [extracellular space] <=> acetaldehyde [cytosol]

1228. acetyl-coa transport
   acetyl-coa [cytosol] <=> acetyl-coa [Golgi apparatus]
   Genes: 100756415

1229. acetone transport via proton symport
   H+ [extracellular space] + Acetone [extracellular space] <=> H+ [cytosol] + Acetone [cytosol]
   Genes: 100775004 or 100772122 or 100768407

1230. blood group intracellular transport
   type iiia glycolipid [extracellular space] <=> type iiia glycolipid [cytosol]

1231. blood group intracellular transport
   type iiiab [extracellular space] <=> type iiiab [cytosol]

1232. Transport of N-Acetyl-L-Glutamate, Diffusion
   n-acetyl-l-glutamate [cytosol] <=> n-acetyl-l-glutamate [extracellular space]

1233. acn13acngalgbside hs transport
   sialyl (1,3) sialyl (2,6) galactosylgloboside [cytosol] <=> sialyl (1,3) sialyl (2,6) galactosylgloboside [extracellular space]

1234. acn23acngalgbside transport
   sialyl (2,3) sialyl (2,6) galactosylgloboside [cytosol] <=> sialyl (2,3) sialyl (2,6) galactosylgloboside [extracellular space]

1235. blood group intracellular transport
   3',8'-ld1 [extracellular space] <=> 3',8'-ld1 [cytosol]

1236. acnacngalgbside hs transport
   disialyl galactosylgloboside [cytosol] <=> disialyl galactosylgloboside [extracellular space]

1237. blood group intracellular transport
   vi3neuac-nlc6cer [extracellular space] <=> vi3neuac-nlc6cer [cytosol]

1238. Diffusion of N(2)-Acetyl-L-Ornithine
   n2-acetyl-l-ornithine [cytosol] <=> n2-acetyl-l-ornithine [extracellular space]

1239. Transport of O-Acetylcarnitine
   sodium [cytosol] + o acetylcarnitine c9h17no4 [cytosol] <=> sodium [extracellular space] + o-acetylcarnitine [extracellular space]
   Genes: 100755796

1240. adenine reversible transport, cytosol
   adenine [extracellular space] <=> adenine [cytosol]
   Genes: 100761966 or 100754792

1241. Adenosine Transport Cnt3
   H+ [extracellular space] + adenosine [extracellular space] <=> H+ [cytosol] + adenosine [cytosol]
   Genes: 100758335 or 100758998

1242. adenosine facilated transport in cytosol
   adenosine [extracellular space] <=> adenosine [cytosol]
   Genes: 100761966 or 100754792

1243. adenosine transport (Na/Adn cotransport)
   sodium [extracellular space] + adenosine [extracellular space] => adenosine [cytosol] + sodium [cytosol]
   Genes: 100751684 or 100774101 or 100758335

1244. adenosine transport (1:2 Na/Adn cotransport)
   2 sodium [extracellular space] + adenosine [extracellular space] => adenosine [cytosol] + 2 sodium [cytosol]
   Genes: 100758335

1245. ADPribose transport
   adpribose c15h21n5o14p2 [extracellular space] => adpribose c15h21n5o14p2 [cytosol]
   Genes: 100773187

1246. Adrenaline secretion via secretory vesicle (ATP driven)
   2 atp c10h12n5o13p3 [cytosol] + 2 h2o [cytosol] + 3 adrenaline [cytosol] => 2 H+ [cytosol] + 2 phosphate [cytosol] + 2 adp c10h12n5o10p2 [cytosol] + 3 adrenaline [extracellular space]
   Genes: 100755842 or 100774860

1247. xenobiotic transport
   aflatoxin c [extracellular space] <=> aflatoxin c [cytosol]

1248. Transport of Agmatinium into Extracellular Space
   agmatine [cytosol] <=> agmatine [extracellular space]
   Genes: 100761164

1249. glucuronidated compound transport
   atp c10h12n5o13p3 [cytosol] + h2o [cytosol] + etiocholan-3alpha-ol-17-one 3-glucuronide [cytosol] => H+ [cytosol] + phosphate [cytosol] + adp c10h12n5o10p2 [cytosol] + etiocholan-3alpha-ol-17-one 3-glucuronide [extracellular space]
   Genes: 100689208

1250. Transport of 3Alpha-Hydroxy-5Beta-Androstan-17-One, Extracellular
   atp c10h12n5o13p3 [cytosol] + h2o [cytosol] + 3alpha-hydroxy-5beta-androstan-17-one [cytosol] => H+ [cytosol] + phosphate [cytosol] + adp c10h12n5o10p2 [cytosol] + 3alpha-hydroxy-5beta-androstan-17-one [extracellular space]
   Genes: 100682536

1251. Transport of 5-amino-1-(5-phospho-D-ribosyl)imidazole-4-carboxamide(2-)
   5-amino-1-(5-phospho-d-ribosyl)imidazole-4-carboxamide [extracellular space] <=> 5-amino-1-(5-phospho-d-ribosyl)imidazole-4-carboxamide [cytosol]

1252. Transport of AlaArgCys, Extracellular
   H+ [extracellular space] + alanyl-arginyl-cysteine [extracellular space] <=> H+ [cytosol] + alanyl-arginyl-cysteine [cytosol]
   Genes: 100760826 or 100766001

1253. Transport of AlaArgGly, Extracellular
   H+ [extracellular space] + alanyl-arginyl-glycine [extracellular space] <=> H+ [cytosol] + alanyl-arginyl-glycine [cytosol]
   Genes: 100760826 or 100766001

1254. Transport of AlaAsnLeu, Extracellular
   H+ [extracellular space] + alanyl-asparaginyl-leucine [extracellular space] <=> H+ [cytosol] + alanyl-asparaginyl-leucine [cytosol]
   Genes: 100760826 or 100766001

1255. Transport of AlaGlyLys, Extracellular
   H+ [extracellular space] + alanyl-glycyl-lysine [extracellular space] <=> H+ [cytosol] + alanyl-glycyl-lysine [cytosol]
   Genes: 100760826 or 100766001

1256. Transport of AlaHisAla, Extracellular
   H+ [extracellular space] + alanyl-histidyl-alanine [extracellular space] <=> H+ [cytosol] + alanyl-histidyl-alanine [cytosol]
   Genes: 100760826 or 100766001

1257. Transport of AlaLysThr, Extracellular
   H+ [extracellular space] + alanyl-lysine-threonine [extracellular space] <=> H+ [cytosol] + alanyl-lysine-threonine [cytosol]
   Genes: 100760826 or 100766001

1258. aldosterone transport
   aldstrn c [cytosol] <=> aldstrn c [extracellular space]
   Genes: 100682536

1259. Transport of 5Alpha-Androstane-3, 17-Dione, Extracellular
   atp c10h12n5o13p3 [cytosol] + h2o [cytosol] + 5alpha-androstane-3,17-dione [cytosol] => H+ [cytosol] + phosphate [cytosol] + adp c10h12n5o10p2 [cytosol] + 5alpha-androstane-3,17-dione [extracellular space]
   Genes: 100682536

1260. Transport of Androst-4-Ene-3, 17-Dione, Extracellular
   atp c10h12n5o13p3 [cytosol] + h2o [cytosol] + androst-4-ene-3,17-dione [cytosol] => H+ [cytosol] + phosphate [cytosol] + adp c10h12n5o10p2 [cytosol] + androst-4-ene-3,17-dione [extracellular space]
   Genes: 100682536

1261. glucuronidated compound transport
   atp c10h12n5o13p3 [cytosol] + h2o [cytosol] + androsterone glucuronide [cytosol] => H+ [cytosol] + phosphate [cytosol] + adp c10h12n5o10p2 [cytosol] + androsterone glucuronide [extracellular space]
   Genes: 100689208 or 100689220 or 100767558

1262. androsterone transport
   androsterone [extracellular space] <=> androsterone [cytosol]
   Genes: 100750556

1263. Transport of anthranilate
   anthranilate [extracellular space] <=> anthranilate [cytosol]

1264. xenobiotic transport
   antipyrene c [extracellular space] <=> antipyrene c [cytosol]

1265. xenobiotic transport
   alpha-pinene-oxide [extracellular space] <=> alpha-pinene-oxide [cytosol]

1266. xenobiotic transport
   (+)-alpha-pinene [extracellular space] <=> (+)-alpha-pinene [cytosol]

1267. Aquacob(III)alamin uptake
   aquacob(iii)alamin [extracellular space] => aquacob(iii)alamin [cytosol]
   Genes: 100773236

1268. L-arabinoase extracellular transport
   l-arabinose [extracellular space] <=> l-arabinose [cytosol]
   Genes: 100753506

1269. Transport of ArgAlaAla, Extracellular
   H+ [extracellular space] + arginyl-alanyl-alanine [extracellular space] <=> H+ [cytosol] + arginyl-alanyl-alanine [cytosol]
   Genes: 100760826 or 100766001

1270. Transport of ArgAlaPhe, Extracellular
   H+ [extracellular space] + arginyl-alanine-phenylalanine [extracellular space] <=> H+ [cytosol] + arginyl-alanine-phenylalanine [cytosol]
   Genes: 100760826 or 100766001

1271. Transport of ArgAlaThr, Extracellular
   H+ [extracellular space] + arginyl-alanyl-threonine [extracellular space] <=> H+ [cytosol] + arginyl-alanyl-threonine [cytosol]
   Genes: 100760826 or 100766001

1272. Transport of ArgArgLys, Extracellular
   H+ [extracellular space] + arginyl-arginyl-lysine [extracellular space] <=> H+ [cytosol] + arginyl-arginyl-lysine [cytosol]
   Genes: 100760826 or 100766001

1273. Transport of ArgArgMet, Extracellular
   H+ [extracellular space] + arginyl-arginyl-metheonine [extracellular space] <=> H+ [cytosol] + arginyl-arginyl-metheonine [cytosol]
   Genes: 100760826 or 100766001

1274. Transport of ArgArg, Extracellular
   H+ [extracellular space] + arginyl-arginine [extracellular space] <=> H+ [cytosol] + arginyl-arginine [cytosol]
   Genes: 100760826 or 100766001

1275. Transport of ArgCysGly, Extracellular
   H+ [extracellular space] + arginyl-cystinyl-glycine [extracellular space] <=> H+ [cytosol] + arginyl-cystinyl-glycine [cytosol]
   Genes: 100760826 or 100766001

1276. Transport of ArgCysSer, Extracellular
   H+ [extracellular space] + arginyl-cystinyl-serine [extracellular space] <=> H+ [cytosol] + arginyl-cystinyl-serine [cytosol]
   Genes: 100760826 or 100766001

1277. Transport of ArgGluGlu, Extracellular
   H+ [extracellular space] + arginyl-glutamyl-glutamate [extracellular space] <=> H+ [cytosol] + arginyl-glutamyl-glutamate [cytosol]
   Genes: 100760826 or 100766001

1278. Transport of ArgGluPro, Extracellular
   H+ [extracellular space] + arginyl-glutamyl-proline [extracellular space] <=> H+ [cytosol] + arginyl-glutamyl-proline [cytosol]
   Genes: 100760826 or 100766001

1279. Transport of ArgGlyGly, Extracellular
   H+ [extracellular space] + arginyl-glycyl-glycine [extracellular space] <=> H+ [cytosol] + arginyl-glycyl-glycine [cytosol]
   Genes: 100760826 or 100766001

1280. Transport of ArgHisThr, Extracellular
   H+ [extracellular space] + arginyl-histidyl-threonine [extracellular space] <=> H+ [cytosol] + arginyl-histidyl-threonine [cytosol]
   Genes: 100760826 or 100766001

1281. Transport of ArgLeuPhe, Extracellular
   H+ [extracellular space] + arginyl-leucyl-phenylalanine [extracellular space] <=> H+ [cytosol] + arginyl-leucyl-phenylalanine [cytosol]
   Genes: 100760826 or 100766001

1282. Transport of ArgLysAsp, Extracellular
   H+ [extracellular space] + arginyl-lysyl-aspartate [extracellular space] <=> H+ [cytosol] + arginyl-lysyl-aspartate [cytosol]
   Genes: 100760826 or 100766001

1283. Transport of ArgPheArg, Extracellular
   H+ [extracellular space] + arginyl-phenylalanine-arginine [extracellular space] <=> H+ [cytosol] + arginyl-phenylalanine-arginine [cytosol]
   Genes: 100760826 or 100766001

1284. Transport of ArgProMet, Extracellular
   H+ [extracellular space] + arginyl-prolyl-methionine [extracellular space] <=> H+ [cytosol] + arginyl-prolyl-methionine [cytosol]
   Genes: 100760826 or 100766001

1285. Transport of ArgProThr, Extracellular
   H+ [extracellular space] + arginyl-prolyl-threonine [extracellular space] <=> H+ [cytosol] + arginyl-prolyl-threonine [cytosol]
   Genes: 100760826 or 100766001

1286. Transport of ArgSerSer, Extracellular
   H+ [extracellular space] + arginyl-seryl-serine [extracellular space] <=> H+ [cytosol] + arginyl-seryl-serine [cytosol]
   Genes: 100760826 or 100766001

1287. Transport of ArgtyrVal, Extracellular
   H+ [extracellular space] + Argtyrval [extracellular space] <=> H+ [cytosol] + Argtyrval [cytosol]
   Genes: 100760826 or 100766001

1288. Transport of ArgValCys, Extracellular
   H+ [extracellular space] + arginyl-valyl-cysteine [extracellular space] <=> H+ [cytosol] + arginyl-valyl-cysteine [cytosol]
   Genes: 100760826 or 100766001

1289. Transport of ArgValTrp, Extracellular
   H+ [extracellular space] + arginyl-valyl-tryptophan [extracellular space] <=> H+ [cytosol] + arginyl-valyl-tryptophan [cytosol]
   Genes: 100760826 or 100766001

1290. L-ascorbate transport via facilitated diffusion
   l-ascorbate [extracellular space] <=> l-ascorbate [cytosol]

1291. L-ascorbate transport via proton symport
   l-ascorbate [extracellular space] + sodium [extracellular space] <=> l-ascorbate [cytosol] + sodium [cytosol]
   Genes: 100761922 or 100757803

1292. L-ascorbate transport via proton symport (1:2 ascb/na ratio)
   l-ascorbate [extracellular space] + 2 sodium [extracellular space] <=> l-ascorbate [cytosol] + 2 sodium [cytosol]
   Genes: 100757803 or 100761922 or 100762656

1293. Transport of AsnAsnArg, Extracellular
   H+ [extracellular space] + asparaginyl-asparaginyl-arginine [extracellular space] <=> H+ [cytosol] + asparaginyl-asparaginyl-arginine [cytosol]
   Genes: 100760826 or 100766001

1294. Transport of AsnCysCys, Extracellular
   H+ [extracellular space] + asparaginyl-cysteinyl-cysteine [extracellular space] <=> H+ [cytosol] + asparaginyl-cysteinyl-cysteine [cytosol]
   Genes: 100760826 or 100766001

1295. Transport of AsnMetPro, Extracellular
   H+ [extracellular space] + asparaginyl-methionyl-proline [extracellular space] <=> H+ [cytosol] + asparaginyl-methionyl-proline [cytosol]
   Genes: 100760826 or 100766001

1296. Transport of AsnPheAsp, Extracellular
   H+ [extracellular space] + asparaginyl-phenylalanyl-aspartate [extracellular space] <=> H+ [cytosol] + asparaginyl-phenylalanyl-aspartate [cytosol]
   Genes: 100760826 or 100766001

1297. Transport of AsnPheCys, Extracellular
   H+ [extracellular space] + asparaginyl-phenylalanyl-cysteine [extracellular space] <=> H+ [cytosol] + asparaginyl-phenylalanyl-cysteine [cytosol]
   Genes: 100760826 or 100766001

1298. Transport of AsntyrGly, Extracellular
   H+ [extracellular space] + asparaginyl-tyrosyl-glycine [extracellular space] <=> H+ [cytosol] + asparaginyl-tyrosyl-glycine [cytosol]
   Genes: 100760826 or 100766001

1299. Transport of AsntyrPhe, Extracellular
   H+ [extracellular space] + asparaginyl-tyrosyl-phenylalanine [extracellular space] <=> H+ [cytosol] + asparaginyl-tyrosyl-phenylalanine [cytosol]
   Genes: 100760826 or 100766001

1300. Transport of AsntyrThr, Extracellular
   H+ [extracellular space] + asparaginyl-tyrosyl-threonine [extracellular space] <=> H+ [cytosol] + asparaginyl-tyrosyl-threonine [cytosol]
   Genes: 100760826 or 100766001

1301. Transport of AspAlaArg, Extracellular
   H+ [extracellular space] + asparaginyl-alanyl-arginine [extracellular space] <=> H+ [cytosol] + asparaginyl-alanyl-arginine [cytosol]
   Genes: 100760826 or 100766001

1302. Transport of AspAsnGlu, Extracellular
   H+ [extracellular space] + aspartyl-asparaginyl-glutamate [extracellular space] <=> H+ [cytosol] + aspartyl-asparaginyl-glutamate [cytosol]
   Genes: 100760826 or 100766001

1303. Transport of AspGluPro, Extracellular
   H+ [extracellular space] + aspartyl-glutamyl-proline [extracellular space] <=> H+ [cytosol] + aspartyl-glutamyl-proline [cytosol]
   Genes: 100760826 or 100766001

1304. Transport of AspGlu, Extracellular
   H+ [extracellular space] + aspartyl-glutamate [extracellular space] <=> H+ [cytosol] + aspartyl-glutamate [cytosol]
   Genes: 100760826 or 100766001

1305. Transport of AspGluTrp, Extracellular
   H+ [extracellular space] + aspartyl-glutamyl-tryptophan [extracellular space] <=> H+ [cytosol] + aspartyl-glutamyl-tryptophan [cytosol]
   Genes: 100760826 or 100766001

1306. Transport of AspHisCys, Extracellular
   H+ [extracellular space] + aspartyl-histidyl-cysteine [extracellular space] <=> H+ [cytosol] + aspartyl-histidyl-cysteine [cytosol]
   Genes: 100760826 or 100766001

1307. Transport of AspHisPro, Extracellular
   H+ [extracellular space] + aspartyl-histidyl-proline [extracellular space] <=> H+ [cytosol] + aspartyl-histidyl-proline [cytosol]
   Genes: 100760826 or 100766001

1308. Transport of AspLysGlu, Extracellular
   H+ [extracellular space] + aspartyl-lysyl-glutamate [extracellular space] <=> H+ [cytosol] + aspartyl-lysyl-glutamate [cytosol]
   Genes: 100760826 or 100766001

1309. Transport of AspLysHis, Extracellular
   H+ [extracellular space] + aspartyl-lysyl-histidine [extracellular space] <=> H+ [cytosol] + aspartyl-lysyl-histidine [cytosol]
   Genes: 100760826 or 100766001

1310. Transport of AspMetAsp, Extracellular
   H+ [extracellular space] + aspartyl-methionyl-aspartate [extracellular space] <=> H+ [cytosol] + aspartyl-methionyl-aspartate [cytosol]
   Genes: 100760826 or 100766001

1311. Transport of AspProLys, Extracellular
   H+ [extracellular space] + aspartyl-prolyl-lysine [extracellular space] <=> H+ [cytosol] + aspartyl-prolyl-lysine [cytosol]
   Genes: 100760826 or 100766001

1312. Transport of AspValAsn, Extracellular
   H+ [extracellular space] + aspartyl-valyl-asparagine [extracellular space] <=> H+ [cytosol] + aspartyl-valyl-asparagine [cytosol]
   Genes: 100760826 or 100766001

1313. alpha-Tocopherol (Vit. E) transport
   alpha-tocopherol [extracellular space] => alpha-tocopherol [cytosol]
   Genes: 100769790 or (100736552 and 100763971)

1314. alpha-tocotrienol (Vit. E) transport
   alpha-tocotrienol [extracellular space] => alpha-tocotrienol [cytosol]

1315. BiGGEx09
   hyaluronan [extracellular space] => hyaluronan [cytosol]

1316. BiGGRxn05
   4 H+ [extracellular space] + o2 [extracellular space] + 4 iron (fe2+) [extracellular space] <=> 2 h2o [extracellular space] + 4 iron (fe3+) [cytosol]
   Genes: 100773523

1317. transport of ferrous iron into blood
   iron (fe3+) [cytosol] => iron (fe3+) [extracellular space]
   Genes: 100770310

1318. Biotin reversible transport via proton symport
   H+ [extracellular space] + biotin [extracellular space] <=> H+ [cytosol] + biotin [cytosol]
   Genes: 100775004

1319. biotin reversible transport via sodium symport
   sodium [extracellular space] + biotin [extracellular space] <=> sodium [cytosol] + biotin [cytosol]

1320. Biotin transport via sodium symport
   atp c10h12n5o13p3 [cytosol] + h2o [cytosol] + 2 sodium [extracellular space] + biotin [extracellular space] => H+ [cytosol] + phosphate [cytosol] + adp c10h12n5o10p2 [cytosol] + 2 sodium [cytosol] + biotin [cytosol]
   Genes: 100765026

1321. Biotin Uptake (Antiport)
   H+ [cytosol] + biotin [extracellular space] => H+ [extracellular space] + biotin [cytosol]
   Genes: 100757463

1322. beta-Tocopherol (Vit. E) transport
   beta-tocopherol [extracellular space] => beta-tocopherol [cytosol]
   Genes: 100761226 or 100736552 or 100689399

1323. benzoate transport (diffusion)
   benzoate [extracellular space] <=> benzoate [cytosol]

1324. Transport of N-Acetylmethionine, Extracellular
   n-acetylmethionine [cytosol] + sodium [cytosol] <=> sodium [extracellular space] + n-acetylmethionine [extracellular space]
   Genes: 100750672

1325. Transport of 5Alpha-Pregnane-3, 20-Dione, Extracellular
   atp c10h12n5o13p3 [cytosol] + h2o [cytosol] + 5alpha-pregnane-3,20-dione [cytosol] => H+ [cytosol] + phosphate [cytosol] + adp c10h12n5o10p2 [cytosol] + 5alpha-pregnane-3,20-dione [extracellular space]
   Genes: 100682536

1326. Transport of Deoxycholate
   atp c10h12n5o13p3 [cytosol] + h2o [cytosol] + deoxycholate [cytosol] => H+ [cytosol] + phosphate [cytosol] + adp c10h12n5o10p2 [cytosol] + deoxycholate [extracellular space]
   Genes: 100762480 or 100767558 or 100689220

1327. DDRxns060
   deoxycholate [cytosol] <=> deoxycholate [extracellular space]

1328. Transport of 2-Methoxyestrone, Extracellular
   atp c10h12n5o13p3 [cytosol] + h2o [cytosol] + 2-methoxyestrone [cytosol] => H+ [cytosol] + phosphate [cytosol] + adp c10h12n5o10p2 [cytosol] + 2-methoxyestrone [extracellular space]
   Genes: 100682536

1329. Transport of 2-Hydroxyestradiol-17Beta, Extracellular
   atp c10h12n5o13p3 [cytosol] + h2o [cytosol] + 2-hydroxyestradiol-17beta [cytosol] => H+ [cytosol] + phosphate [cytosol] + adp c10h12n5o10p2 [cytosol] + 2-hydroxyestradiol-17beta [extracellular space]
   Genes: 100682536

1330. Transport of 2-Methoxyestradiol-17Beta, Extracellular
   atp c10h12n5o13p3 [cytosol] + h2o [cytosol] + 2-methoxyestradiol-17beta [cytosol] => H+ [cytosol] + phosphate [cytosol] + adp c10h12n5o10p2 [cytosol] + 2-methoxyestradiol-17beta [extracellular space]
   Genes: 100682536

1331. Transport of Taurodeoxycholate
   atp c10h12n5o13p3 [cytosol] + h2o [cytosol] + taurodeoxycholate [cytosol] => H+ [cytosol] + phosphate [cytosol] + adp c10h12n5o10p2 [cytosol] + taurodeoxycholate [extracellular space]
   Genes: 100762480 or 100767558 or 100689220

1332. DDRxns062
   taurodeoxycholate [cytosol] <=> taurodeoxycholate [extracellular space]

1333. Facilitated Diffusion Through Uniport Oct2 into Extracellular Space
   (-)-salsolinol [cytosol] <=> (-)-salsolinol [extracellular space]
   Genes: 100761164

1334. Glucuronidated bile acid excretion (CA-24G)
   atp c10h12n5o13p3 [cytosol] + h2o [cytosol] + cholic acid-24glucuronide, ca-24g [cytosol] => H+ [cytosol] + phosphate [cytosol] + adp c10h12n5o10p2 [cytosol] + cholic acid-24glucuronide, ca-24g [extracellular space]
   Genes: 100767558 or 100767558 or 100767558 or 100689220 or 100761503

1335. cAMP transport (ATP-dependent)
   atp c10h12n5o13p3 [cytosol] + h2o [cytosol] + camp c10h11n5o6p [cytosol] => H+ [cytosol] + phosphate [cytosol] + adp c10h12n5o10p2 [cytosol] + camp c10h11n5o6p [extracellular space]
   Genes: 100766754 or 100774121

1336. beta-carotene transport via diffusion
   beta-carotene [extracellular space] <=> beta-carotene [cytosol]

1337. xenobiotic transport
   (-)-trans-carveol [extracellular space] <=> (-)-trans-carveol [cytosol]

1338. Transport of N-carbamoyl-L-aspartate
   n-carbamoyl-l-aspartate [extracellular space] <=> n-carbamoyl-l-aspartate [cytosol]

1339. Transport of Adenosylcobalamin into the Intestine
   adenosylcobalamin [extracellular space] => adenosylcobalamin [cytosol]
   Genes: 100756309 and 100774474

1340. Calcitroic acid transport from cytosol
   calcitroic acid (d3); 1alpha-hydroxy-23-carboxy-24,25,26,27-tetranorvitamin d3 [cytosol] => calcitroic acid (d3); 1alpha-hydroxy-23-carboxy-24,25,26,27-tetranorvitamin d3 [extracellular space]

1341. Glucuronidated bile acid excretion (CDCA-24G)
   atp c10h12n5o13p3 [cytosol] + h2o [cytosol] + chenodeoxycholic acid-24glucuronide, cdca-24g [cytosol] => H+ [cytosol] + phosphate [cytosol] + adp c10h12n5o10p2 [cytosol] + chenodeoxycholic acid-24glucuronide, cdca-24g [extracellular space]
   Genes: 100767558 or 100762480 or 100689220 or 100761503

1342. Glucuronidated bile acid excretion (CDCA-3G)
   atp c10h12n5o13p3 [cytosol] + h2o [cytosol] + chenodeoxycholic acid-3glucuronide, cdca-3g [cytosol] => H+ [cytosol] + phosphate [cytosol] + adp c10h12n5o10p2 [cytosol] + chenodeoxycholic acid-3glucuronide, cdca-3g [extracellular space]
   Genes: 100767558 or 100762480 or 100689220 or 100761503

1343. Transport of 5Beta-Cholestane-3Alpha, 7Alpha, 12Alpha, 24S, 25-Pentol, Active Transport
   atp c10h12n5o13p3 [cytosol] + h2o [cytosol] + 5beta-cholestane-3alpha,7alpha,12alpha,24s,25-pentol [cytosol] => H+ [cytosol] + phosphate [cytosol] + adp c10h12n5o10p2 [cytosol] + 5beta-cholestane-3alpha,7alpha,12alpha,24s,25-pentol [extracellular space]
   Genes: 100762480 or 100767558

1344. Transport of 17Alpha-Hydroxypregnenolone Sulfate, Extracellular
   atp c10h12n5o13p3 [cytosol] + h2o [cytosol] + 17alpha-hydroxypregnenolone sulfate [cytosol] => H+ [cytosol] + phosphate [cytosol] + adp c10h12n5o10p2 [cytosol] + 17alpha-hydroxypregnenolone sulfate [extracellular space]
   Genes: 100682536

1345. Transport (ATP-Dependent) into Extracellular Space
   atp c10h12n5o13p3 [cytosol] + h2o [cytosol] + 11-Dehydro-thromboxane B2 [cytosol] => H+ [cytosol] + phosphate [cytosol] + adp c10h12n5o10p2 [cytosol] + 11-Dehydro-thromboxane B2 [extracellular space]
   Genes: 100766754 or 100689208

1346. Transport (ATP-Dependent) into Extracellular Space
   atp c10h12n5o13p3 [cytosol] + h2o [cytosol] + 4-hydroxy-2-nonenal [cytosol] => H+ [cytosol] + phosphate [cytosol] + adp c10h12n5o10p2 [cytosol] + 4-hydroxy-2-nonenal [extracellular space]
   Genes: 100689208

1347. Transport of 5Alpha-Androstane-3Alpha, 17Beta-Diol, Extracellular
   atp c10h12n5o13p3 [cytosol] + h2o [cytosol] + 5alpha-androstane-3alpha,17beta-diol [cytosol] => H+ [cytosol] + phosphate [cytosol] + adp c10h12n5o10p2 [cytosol] + 5alpha-androstane-3alpha,17beta-diol [extracellular space]
   Genes: 100682536

1348. Transport of Allopregnanolone, Extracellular
   atp c10h12n5o13p3 [cytosol] + h2o [cytosol] + allopregnanolone [cytosol] => H+ [cytosol] + phosphate [cytosol] + adp c10h12n5o10p2 [cytosol] + allopregnanolone [extracellular space]
   Genes: 100682536

1349. Transport of 11-Cis-Eicosenoate, Active
   atp c10h12n5o13p3 [cytosol] + h2o [cytosol] + 11-cis-eicosenoate [extracellular space] => H+ [cytosol] + phosphate [cytosol] + adp c10h12n5o10p2 [cytosol] + 11-cis-eicosenoate [cytosol]
   Genes: 100774950 or 100754190 or 100752129 or 100765865 or 100765567 or 100774029

1350. HMR 0292
   11-cis-eicosenoate [extracellular space] <=> 11-cis-eicosenoate [cytosol]
   Genes: 100774029 or 100761139 or 100774950 or 100765055 or 100752129 or 100754451 or 100769104 or 100752143 or 100762553 or 100765865 or 100767370 or 100760812 or 100761683 or 100761969

1351. Transport of 15-Hydroxy- (8Z, 11Z, 13E)-Eicosatrienoate, Active
   atp c10h12n5o13p3 [cytosol] + h2o [cytosol] + 15(S)-Hetre, 15-hydroxy-(8z,11z,13e)-eicosatrienoate [extracellular space] => H+ [cytosol] + phosphate [cytosol] + adp c10h12n5o10p2 [cytosol] + 15(S)-Hetre, 15-hydroxy-(8z,11z,13e)-eicosatrienoate [cytosol]
   Genes: 100774950 or 100754190 or 100752129 or 100765865 or 100765567 or 100774029

1352. Transport by Ent1/Ent2 into Extracellular Space
   7,8-dihydrobiopterin [extracellular space] <=> 7,8-dihydrobiopterin [cytosol]
   Genes: 100761966 or 100754792

1353. Transport (ATP-Dependent) into Extracellular Space
   atp c10h12n5o13p3 [cytosol] + h2o [cytosol] + 15-deoxy-prostaglandin j2 [cytosol] => H+ [cytosol] + phosphate [cytosol] + adp c10h12n5o10p2 [cytosol] + 15-deoxy-prostaglandin j2 [extracellular space]
   Genes: 100689208

1354. Transport by Pmat Transporter into Extracellular Space
   H+ [cytosol] + n-methylsalsolinol [cytosol] <=> H+ [extracellular space] + n-methylsalsolinol [extracellular space]

1355. Facilitated Diffusion Through Uniport Oct2 into Extracellular Space
   n-methylsalsolinol [cytosol] <=> n-methylsalsolinol [extracellular space]
   Genes: 100761164

1356. Transport of 5-S-Glutathionyl-Dopamine
   atp c10h12n5o13p3 [cytosol] + h2o [cytosol] + 5-s-glutathionyl-dopamine [cytosol] => H+ [cytosol] + phosphate [cytosol] + adp c10h12n5o10p2 [cytosol] + 5-s-glutathionyl-dopamine [extracellular space]
   Genes: 100756078 or 100689208

1357. Transport of 5-S-Glutathionyl-L-Dopa
   atp c10h12n5o13p3 [cytosol] + h2o [cytosol] + 5-s-glutathionyl-l-dopa [cytosol] => H+ [cytosol] + phosphate [cytosol] + adp c10h12n5o10p2 [cytosol] + 5-s-glutathionyl-l-dopa [extracellular space]
   Genes: 100756078 or 100689208

1358. Transport of 21-Hydroxyallopregnanolone, Extracellular
   atp c10h12n5o13p3 [cytosol] + h2o [cytosol] + 21-hydroxyallopregnanolone [cytosol] => H+ [cytosol] + phosphate [cytosol] + adp c10h12n5o10p2 [cytosol] + 21-hydroxyallopregnanolone [extracellular space]
   Genes: 100682536

1359. 5-Methoxytryptophol Transport, Cytosol
   5-methoxytryptophol [cytosol] <=> 5-methoxytryptophol [extracellular space]
   Genes: 100756399 or 100755815

1360. Transport of 5, 12, 20-Trihete, Active Transport
   atp c10h12n5o13p3 [cytosol] + h2o [cytosol] + 5,12,20-trihete [cytosol] => H+ [cytosol] + phosphate [cytosol] + adp c10h12n5o10p2 [cytosol] + 5,12,20-trihete [extracellular space]

1361. Transport (ATP-Dependent) into Extracellular Space
   atp c10h12n5o13p3 [cytosol] + h2o [cytosol] + 5-hepe; 5-hydroxyeicosapentaenoate [cytosol] => H+ [cytosol] + phosphate [cytosol] + adp c10h12n5o10p2 [cytosol] + (+-)-5-hydroxy-6e,8z,11z,14z,17z-eicosapentaenoic acid [extracellular space]
   Genes: 100766754 or 100689208

1362. Transport (ATP-Dependent) into Extracellular Space
   atp c10h12n5o13p3 [cytosol] + h2o [cytosol] + 18r-hepe [cytosol] => H+ [cytosol] + phosphate [cytosol] + adp c10h12n5o10p2 [cytosol] + 18r-hydroxy-5z,8z,11z,14z,16e-eicosapentaenoic acid [extracellular space]
   Genes: 100766754 or 100689208

1363. Transport (ATP-Dependent) into Extracellular Space
   atp c10h12n5o13p3 [cytosol] + h2o [cytosol] + 5,15-dihete [cytosol] => H+ [cytosol] + phosphate [cytosol] + adp c10h12n5o10p2 [cytosol] + 5,15-dihete [extracellular space]
   Genes: 100766754 or 100689208

1364. Cys-Gly transport in via proton symport
   2 H+ [extracellular space] + cys gly c5h10n2o3s [extracellular space] => 2 H+ [cytosol] + cys gly c5h10n2o3s [cytosol]
   Genes: 100766001

1365. cGMP transport (ATP-dependent)
   atp c10h12n5o13p3 [cytosol] + h2o [cytosol] + 3',5'-cyclic gmp [cytosol] => H+ [cytosol] + phosphate [cytosol] + adp c10h12n5o10p2 [cytosol] + 3',5'-cyclic gmp [extracellular space]
   Genes: 100766754 or 100774121

1366. hydrolysis of cholesterol ester by cholesterol esterase, EC 3.1.1.13
   h2o + cholesterol ester => H+ + chsterol c + rtotal c  (extracellular space)
   Genes: 100759060

1367. RTOTAL transport
   rtotal c [extracellular space] <=> rtotal c [cytosol]

1368. cholesterol efflux (ATP depedent)
   atp c10h12n5o13p3 [cytosol] + h2o [cytosol] + chsterol c [cytosol] => H+ [cytosol] + phosphate [cytosol] + adp c10h12n5o10p2 [cytosol] + chsterol c [extracellular space]
   Genes: 100761226 or (100761230 and 100765601)

1369. Chitin transport
   chtn c [extracellular space] <=> chtn c [cytosol]

1370. citrate transport via sodium symport
   2 sodium [extracellular space] + citrate [extracellular space] <=> citrate [cytosol] + 2 sodium [cytosol]
   Genes: 100767335

1371. citrate transport via sodium symport (1:3)
   3 sodium [extracellular space] + citrate [extracellular space] <=> citrate [cytosol] + 3 sodium [cytosol]
   Genes: 100767335 or 100750672

1372. citrate transport via sodium symport
   4 sodium [extracellular space] + citrate [extracellular space] <=> citrate [cytosol] + 4 sodium [cytosol]
   Genes: 100754900

1373. Active transport
   H+ [extracellular space] + citrate [extracellular space] <=> H+ [cytosol] + citrate [cytosol]

1374. CO2 transporter via diffusion
   co2 [extracellular space] <=> co2 [cytosol]
   Genes: 100773231

1375. Transport of Cocaine
   cocaine [extracellular space] <=> cocaine [cytosol]

1376. Transport of q10
   ubiquinone-10 [extracellular space] <=> ubiquinone-10 [cytosol]

1377. CO transporter via diffusion
   carbon monoxide [cytosol] <=> carbon monoxide [extracellular space]

1378. xenobiotic transport
   coumarin; 2h-1-benzopyran-2-one [extracellular space] <=> coumarin; 2h-1-benzopyran-2-one [cytosol]
   Genes: 100760145

1379. crmp hs transport
   ceramide 1-phosphate(2-) [cytosol] <=> ceramide 1-phosphate(2-) [extracellular space]

1380. cortisol transport
   crtsl c [extracellular space] <=> cortisole [cytosol]

1381. corticosterone transport
   corticosterone [extracellular space] <=> corticosterone [cytosol]

1382. cytosine transport via facilated diffusion
   cytosine [extracellular space] <=> cytosine [cytosol]
   Genes: 100761966

1383. chondroitin sulfate A transport, golgi to extracellular
   chondroitin sulfate a (galnac4s-glca) proteoglycan [Golgi apparatus] => chondroitin sulfate a (galnac4s-glca) proteoglycan [extracellular space]

1384. chondroitin sulfate B transport, golgi to extracellular
   chondroitin sulfate b / dermatan sulfate (idoa2s-galnac4s) proteoglycan [Golgi apparatus] => chondroitin sulfate b / dermatan sulfate (idoa2s-galnac4s) proteoglycan [extracellular space]

1385. chondroitin sulfate C transport, golgi to extracellular
   chondroitin sulfate c (galnac6s-glca) proteoglycan [Golgi apparatus] => chondroitin sulfate c (galnac6s-glca) proteoglycan [extracellular space]

1386. chondroitin sulfate D transport, golgi to extracellular
   chondroitin sulfate d (glcnac6s-glca2s) proteoglycan [Golgi apparatus] => chondroitin sulfate d (glcnac6s-glca2s) proteoglycan [extracellular space]

1387. chondroitin sulfate E transport, golgi to extracellular
   chondroitin sulfate e (galnac4,6dis-glca) proteoglycan [Golgi apparatus] => chondroitin sulfate e (galnac4,6dis-glca) proteoglycan [extracellular space]

1388. Cyanide transport via diffusion (extracellular to cytosol)
   hydrogen cyanide [extracellular space] <=> hydrogen cyanide [cytosol]

1389. Transport of CysAsnMet, Extracellular
   H+ [extracellular space] + cystyl-asparaginyl-methionine [extracellular space] <=> H+ [cytosol] + cystyl-asparaginyl-methionine [cytosol]
   Genes: 100760826 or 100766001

1390. Transport of CysAspPhe, Extracellular
   H+ [extracellular space] + cystyl-aspartyl-phenylalanine [extracellular space] <=> H+ [cytosol] + cystyl-aspartyl-phenylalanine [cytosol]
   Genes: 100760826 or 100766001

1391. Transport of CysCys, Extracellular
   H+ [extracellular space] + cystyl-cysteine [extracellular space] <=> H+ [cytosol] + cystyl-cysteine [cytosol]
   Genes: 100760826 or 100766001

1392. Transport of CysGlnMet, Extracellular
   H+ [extracellular space] + cystyl-glutaminyl-methionine [extracellular space] <=> H+ [cytosol] + cystyl-glutaminyl-methionine [cytosol]
   Genes: 100760826 or 100766001

1393. Transport of CysGluHis, Extracellular
   H+ [extracellular space] + cystyl-glutamyl-histidine [extracellular space] <=> H+ [cytosol] + cystyl-glutamyl-histidine [cytosol]
   Genes: 100760826 or 100766001

1394. Transport of CysGluTrp, Extracellular
   H+ [extracellular space] + cystyl-glutamyl-tryptophan [extracellular space] <=> H+ [cytosol] + cystyl-glutamyl-tryptophan [cytosol]
   Genes: 100760826 or 100766001

1395. Transport of CysLeuThr, Extracellular
   H+ [extracellular space] + cystyl-leucyl-threonine [extracellular space] <=> H+ [cytosol] + cystyl-leucyl-threonine [cytosol]
   Genes: 100760826 or 100766001

1396. Transport of CysSerMet, Extracellular
   H+ [extracellular space] + cystyl-seryl-methionine [extracellular space] <=> H+ [cytosol] + cystyl-seryl-methionine [cytosol]
   Genes: 100760826 or 100766001

1397. Transport of CystyrAsn, Extracellular
   H+ [extracellular space] + cystyl-tyrosyl-asparagine [extracellular space] <=> H+ [cytosol] + cystyl-tyrosyl-asparagine [cytosol]
   Genes: 100760826 or 100766001

1398. cytidine facilated transport in cytosol
   cytidine [extracellular space] <=> cytidine [cytosol]
   Genes: 100761966 or 100754792

1399. Cytidine Transport in via Proton Symport, Reversible
   H+ [extracellular space] + cytidine [extracellular space] <=> H+ [cytosol] + cytidine [cytosol]

1400. cytidine transport in via sodium symport
   sodium [extracellular space] + cytidine [extracellular space] => sodium [cytosol] + cytidine [cytosol]
   Genes: 100751684 or 100758335

1401. cytidine transport (1:2 Na/cytd cotransport)
   2 sodium [extracellular space] + cytidine [extracellular space] => 2 sodium [cytosol] + cytidine [cytosol]
   Genes: 100758335

1402. deoxyadenosine transport via diffusion
   deoxyadenosine [extracellular space] <=> deoxyadenosine [cytosol]
   Genes: 100761966

1403. diacylglycerol transport
   Diacylglycerol [extracellular space] <=> Diacylglycerol [cytosol]

1404. D-arginine transport via proton symport
   H+ [extracellular space] + d-argininium(1+) [extracellular space] <=> H+ [cytosol] + d-argininium(1+) [cytosol]
   Genes: 100765800

1405. Glucuronidated bile acid excretion (DCA-24g)
   atp c10h12n5o13p3 [cytosol] + h2o [cytosol] + deoxycholic acid-24glucuronide, cda-24g [cytosol] => H+ [cytosol] + phosphate [cytosol] + adp c10h12n5o10p2 [cytosol] + deoxycholic acid-24glucuronide, cda-24g [extracellular space]
   Genes: 100767558 or 100762480 or 100689220 or 100761503

1406. Glucuronidated bile acid excretion (DCA-3G)
   atp c10h12n5o13p3 [cytosol] + h2o [cytosol] + deoxycholic acid-3glucuronide, cda-3g [cytosol] => H+ [cytosol] + phosphate [cytosol] + adp c10h12n5o10p2 [cytosol] + deoxycholic acid-3glucuronide, cda-3g [extracellular space]
   Genes: 100767558 or 100762480 or 100689220 or 100761503

1407. deoxycytidine transport via diffusion
   deoxycytidine [extracellular space] <=> deoxycytidine [cytosol]
   Genes: 100761966

1408. DDRxns182
   maltotriose c18h32o16 [cytosol] <=> maltotriose c18h32o16 [extracellular space]

Subsystem: TRANSPORT, EXTRACELLULAR